A KEGG organism pathway
Organism: Bremia lactucae (lettuce downy mildew) (Eukaryotes > Protists > Stramenopiles > Oomycetes)
Projected from a reference pathway through KEGG orthologs, so not all of it need apply to this organism.
Only part of this genome's gene assignments is listed here.

Reactions:
- 6-Hydroxyhexanoic acid => Adipate semialdehyde. 6-Hydroxyhexanoic acid + NADP+ <=> Adipate semialdehyde + NADPH + H+ (R05231, EC 1.1.1.2). Catalysed by alcohol dehydrogenase (NADP+): CCR75_005765 (94349511), CCR75_009297 (94353009).
- 1-Hydroxymethylnaphthalene => 1-Naphthaldehyde. 1-Hydroxymethylnaphthalene + NAD+ <=> 1-Naphthaldehyde + NADH + H+ (R06917, EC 1.1.1.1). Catalysed by S-(hydroxymethyl)glutathione dehydrogenase / alcohol dehydrogenase: CCR75_003613 (94347378).
- (2-Naphthyl)methanol => 2-Naphthaldehyde. (2-Naphthyl)methanol + NAD+ <=> 2-Naphthaldehyde + NADH + H+ (R06927, EC 1.1.1.1). Catalysed by S-(hydroxymethyl)glutathione dehydrogenase / alcohol dehydrogenase: CCR75_003613.

The pathway described above: Degradation of aromatic compounds - Bremia lactucae (lettuce downy mildew)
KEGG pathway blac01220
Class: Pathway map

Microorganisms are known to be capable of degrading diverse chemical substances including man-made chemicals in the environment that are mostly aromatic compounds. This diagram illustrates combination patterns of reaction modules for biodegradation of aromatic compounds, consisting of three main types of ring dihydroxylation modules, followed by meta- or ortho-cleavage modules, together with an optional preprocessing module for converting methyl group to carboxyl group on the aromatic ring.
